L-lysine fermentation to acetate and butanoate in an organism or community that the file does not name
Subsystem of GCA_000012845.1 (dienerlab/2026_strain_course), a genome-scale metabolic model of an organism or community that the file does not name. It holds 4 reactions and 4 genes.

- Phosphate + Acetyl-CoA <-> CoA + Acetylphosphate in the cytosol. acetyl-CoA:phosphate acetyltransferase (EC 2.3.1.8), encoded by CP000140_1_3400. KEGG R00230; MetaNetX MNXR103319.
- ATP + Acetate <-> ADP + Acetylphosphate in the cytosol. ATP:acetate phosphotransferase (EC 2.7.2.1), encoded by CP000140_1_3401 or CP000140_1_3615. KEGG R00315; MetaNetX MNXR95269.
- ATP + Propionate <-> ADP + Propionyl phosphate in the cytosol. ATP:propanoate phosphotransferase (EC 2.7.2.15, 2.7.2.1), encoded by CP000140_1_3401 or CP000140_1_3615. KEGG R01353; MetaNetX MNXR106946.
- 2 NADH + 2 Oxidizedferredoxin + Crotonyl-CoA -> 2 NAD + Butyryl-CoA + 2 Reducedferredoxin in the cytosol. Butyryl-CoA dehydrogenase (Etf complex) (EC 1.3.1.109), encoded by CP000140_1_462.